MGYG000311580.gff (ParkinsonLab/ChickenGIT_modeling): S-methyl-5-thio-alpha-D-ribose 1-phosphate degradation III
Organism: an organism or community that the file does not name
3 reactions and 2 genes.

reaction | equation | compartment | EC | gene rule | PMID
rxn00453_c0: O-acetyl-L-homoserine:methanethiol 3-amino-3-carboxypropyltransferase | MTTL + O-Acetyl-L-homoserine => H+ + L-Methionine + Acetate | cytosol | 2.5.1.49 | MGYG000311580_1_145716_144442 | -
rxn00952_c0: O-acetyl-L-homoserine:hydrogen sulfide S-(3-amino-3-carboxypropyl)transferase | O-Acetyl-L-homoserine + H2S => Acetate + Homocysteine | cytosol | 2.5.1.49 | MGYG000311580_1_145716_144442 | -
rxn05733_c0: O3-acetyl-L-serine:thiosulfate 2-amino-2-carboxyethyltransferase (reducing, L-cysteine-forming) | O-Acetyl-L-serine + H2S2O3 + trdrd => H+ + Acetate + L-Cysteine + Sulfite + trdox | cytosol | 2.5.1.49 | MGYG000311580_1_144347_143433 or MGYG000311580_1_145716_144442 | -

Genes: MGYG000311580_1_145716_144442, MGYG000311580_1_144347_143433